Cysteine Metabolism in an organism or community that the file does not name
Subsystem of EhepatopenaeiTH1 (maureencarey/paradigm), a genome-scale metabolic model of an organism or community that the file does not name. It holds 4 reactions and 6 genes.
The model file names no subsystems; reactions are grouped by the subsystem or pathway that their identifiers have in BiGG, VMH, KEGG or MetaCyc, so a group may be only a fragment of its pathway.

1. Alanyl aminopeptidase (cys-gly), EC 3.4.13.18, 3.4.11.23, 3.4.13.-, 3.4.11.1, 3.4.11.2
   Cys Gly + H2O -> L-Cysteine + Glycine  (cytosol)
   Genes: EHP00_1843-t39_1-p1 or EHP00_272-t39_1-p1 or EHP00_387-t39_1-p1 or EHP00_521-t39_1-p1
   Rhea 28785, 28784; KEGG R00899; MetaNetX MNXR95828

2. Cysteine Desulfhydrase, EC 4.4.1.28, 4.4.1.8, 4.4.1.1
   L-Cysteine + H2O -> Hydrogen sulfide + Ammonium + Pyruvate  (cytosol)
   Rhea 24932, 24933; KEGG R00782; MetaNetX MNXR96994

3. Sulfate adenyltransferase, EC 2.7.7.4
   ATP + GTP + H2O + Sulfate -> Adenosine 5'-phosphosulfate + GDP + Phosphate + Diphosphate  (cytosol)
   Genes: EHP00_2255-t39_1-p1 or EHP00_542-t39_1-p1
   MetaNetX MNXR104241

4. 3',5'-bisphosphate nucleotidase, EC 3.1.3.7, 3.1.3.97
   H2O + Adenosine 3',5'-bisphosphate -> AMP + Phosphate  (cytosol)
   Rhea 10043, 10041; KEGG R00188; MetaNetX MNXR96321

Genes: EHP00_1843-t39_1-p1, EHP00_272-t39_1-p1, EHP00_387-t39_1-p1, EHP00_521-t39_1-p1, EHP00_2255-t39_1-p1, EHP00_542-t39_1-p1